Path2Models BMID000000141912: Biotin metabolism
Organism: Chlorobaculum parvum (strain NCIB 8327)
16 reactions and 16 genes.
The model assigns no subsystems; reactions are grouped by the KEGG pathway of their KEGG reaction, so a group may be only a fragment of its pathway. Arrows are two-way because the pipeline did not curate directions.

reaction | equation | compartment | EC | gene rule | PMID
Biotinyl-5'-AMP:apo-[carboxylase] ligase (AMP-forming) | H(+) + AMP + Holo-[carboxylase] ⇌ biotinyl-5'-AMP + Apo-[carboxylase] | intracellular | 6.3.4.10, 6.3.4.11, 6.3.4.15, 6.3.4.9 | Cpar_2017 | -
biotin:CoA ligase (AMP-forming) | H(+) + ATP + biotin ⇌ diphosphate(3-) + biotinyl-5'-AMP | intracellular | 6.2.1.11, 6.3.4.10, 6.3.4.11, 6.3.4.15, 6.3.4.9 | Cpar_2017 | -
6-Carboxyhyxanoate:CoA ligase (AMP-forming) | diphosphate(3-) + AMP + pimeloyl-CoA(5-) ⇌ CoA + pimelate(2-) + ATP | intracellular | 6.2.1.14 | MetaCyc_GH95_278_MONOMER | -
7,8-Diaminononanoate:carbon-dioxide cyclo-ligase | 3 H(+) + dethiobiotin(1-) + ADP + phosphate ⇌ 7,8-diaminononanoate cation + CO(2) + ATP | intracellular | 6.3.3.3 | Cpar_2012 or MetaCyc_GH95_2064_MONOMER | -
6-Carboxyhexanoyl-CoA:L-alanine C-carboxyhexanoyltransferase (decarboxylating) | H(+) + L-alanine zwitterion + pimeloyl-CoA(5-) ⇌ 8-amino-7-oxononanoic acid zwitterion + CoA + CO(2) | intracellular | 2.3.1.47 | Cpar_2015 or MetaCyc_GH95_278_MONOMER or MetaCyc_GH95_2067_MONOMER | -
S-Adenosyl-L-methionine:8-amino-7-oxononanoate aminotransferase | 8-amino-7-oxononanoic acid zwitterion + S-adenosyl-L-methionine ⇌ 7,8-diaminononanoate cation + S-adenosyl-4-methylthio-2-oxobutanoate | intracellular | 2.6.1.62 | Cpar_2011 or MetaCyc_GH95_2063_MONOMER | -
RXN-11484.c | 8-amino-7-oxononanoic acid zwitterion + CO(2) + holo-[acyl-carrier protein] ⇌ Pimelyl-[acyl-carrier protein] + L-alanine zwitterion | intracellular | 2.3.1.47 | Cpar_2015 | -
pimelyl-[acyl-carrier protein] methyl ester hydrolase | Pimelyl-[acyl-carrier protein] + methanol ⇌ Pimelyl-[acyl-carrier protein] methyl ester + H2O | intracellular | 3.1.1.85 | Cpar_2014 | -
pimelyl-[acyl-carrier protein]-methyl-ester:NADP+ oxidoreductase | H(+) + NADPH + Enoylpimeloyl-[acp] methyl ester ⇌ Pimelyl-[acyl-carrier protein] methyl ester + NADP(+) | intracellular | 1.3.1.10 | Cpar_1687 | -
3-hydroxyglutaryl-[acp]-methyl-ester:NADP+ oxidoreductase | H(+) + NADPH + 3-Ketoglutaryl-[acp] methyl ester ⇌ NADP(+) + 3-Hydroxyglutaryl-[acp] methyl ester | intracellular | 1.1.1.100 | Cpar_0129 or Cpar_0440 or Cpar_1289 | -
glutaryl-[acp]-methyl-ester:NADP+ oxidoreductase | H(+) + NADPH + Enoylglutaryl-[acp] methyl ester ⇌ NADP(+) + Glutaryl-[acp] methyl ester | intracellular | 1.3.1.10 | Cpar_1687 | -
glutaryl-[acp]-methyl-ester:malonyl-[acyl-carrier protein] C-acyltransferase (decarboxylating) | CO(2) + holo-[acyl-carrier protein] + 3-Ketopimeloyl-[acp] methyl ester ⇌ carboxyacetyl-[acyl-carrier protein] + Glutaryl-[acp] methyl ester | intracellular | 2.3.1.179, 2.3.1.41 | Cpar_0127 | -
S-adenosyl-L-methionine:malonyl-CoA O-methyltransferase | H(+) + S-adenosyl-L-homocysteine + Malonyl-[acp] methyl ester ⇌ S-adenosyl-L-methionine + carboxyacetyl-[acyl-carrier protein] | intracellular | 2.1.1.197 | Cpar_2013 | -
dethiobiotin:sulfur sulfurtransferase | 2 H(+) + dethiobiotin(1-) + 2 S-adenosyl-L-methionine + 2 e(-) + a sulfur acceptor ⇌ biotin + 2 5'-deoxyadenosine + 2 L-methionine zwitterion | intracellular | 2.8.1.6 | Cpar_2016 | -
malonyl-[acyl-carrier protein]-methyl-ester:malonyl-[acyl-carrier protein] C-acyltransferase | CO(2) + holo-[acyl-carrier protein] + 3-Ketoglutaryl-[acp] methyl ester ⇌ carboxyacetyl-[acyl-carrier protein] + Malonyl-[acp] methyl ester | intracellular | 2.3.1.179, 2.3.1.41 | Cpar_0127 | -
3-hydroxypimeloyl-[acp]-methyl-ester:NADP+ oxidoreductase | H(+) + NADPH + 3-Ketopimeloyl-[acp] methyl ester ⇌ NADP(+) + 3-Hydroxypimeloyl-[acp] methyl ester | intracellular | 1.1.1.100 | Cpar_0129 or Cpar_0440 or Cpar_1289 | -